One subsystem of Methanococcus_maripaludis_S2_SEED_model (marichards/methanococcus), a genome-scale metabolic model of Methanococcus maripaludis S2: 10 reactions and 11 genes.
The model file names no subsystems; reactions are grouped by the subsystem or pathway that their identifiers have in BiGG, VMH, KEGG or MetaCyc, so a group may be only a fragment of its pathway.

- L-histidinol-phosphate + 2-Oxoglutarate <-> L-Glutamate + imidazole acetol-phosphate in the cytosol_0. 5-Amino-2-oxopentanoate:2-oxoglutarate aminotransferase (EC 2.6.1.9), encoded by kb|g.575.peg.1216 and kb|g.575.peg.1527.
- PRPP + ATP -> Phosphoribosyl-ATP + PPi in the cytosol_0. 1-(5-Phospho-D-ribosyl)-ATP:pyrophosphate phosphoribosyl-transferase (EC 2.4.2.17), encoded by kb|g.575.peg.947.
- H2O + Phosphoribosyl-ATP -> Phosphoribosyl-AMP + PPi in the cytosol_0. Phosphoribosyl-ATP pyrophosphohydrolase (EC 3.6.1.31), encoded by kb|g.575.peg.280 and kb|g.575.peg.51.
- H2O + Phosphoribosyl-AMP <-> phosphoribosylformiminoaicar-phosphate in the cytosol_0. 1-(5-phospho-D-ribosyl)-AMP 1,6-hydrolase (EC 3.5.4.19), encoded by kb|g.575.peg.280 and kb|g.575.peg.51.
- phosphoribosylformiminoaicar-phosphate <-> phosphoribulosylformimino-AICAR-phosphate in the cytosol_0. N-(5'-Phospho-D-ribosylformimino)-5-amino-1- (EC 5.3.1.16), encoded by kb|g.575.peg.417.
- L-Glutamine + phosphoribulosylformimino-AICAR-phosphate -> L-Glutamate + D-erythro-imidazol-glycerol-phosphate + AICAR + H+ in the cytosol_0. Imidazole-glycerol-3-phosphate synthase (EC 2.4.2.-, 4.1.3.-, 4.3.2.10), encoded by (kb|g.575.peg.256 or kb|g.575.peg.1082) and kb|g.575.peg.1083.
- D-erythro-imidazol-glycerol-phosphate -> imidazole acetol-phosphate + H2O in the cytosol_0. D-erythro-1-(Imidazol-4-yl)glycerol 3-phosphate hydro-lyase (EC 4.2.1.19), encoded by kb|g.575.peg.548.
- L-histidinol-phosphate + H2O -> L-Histidinol + H+ + Phosphate in the cytosol_0. L-Histidinol-phosphate phosphohydrolase (EC 3.1.3.15), encoded by kb|g.575.peg.548.
- NAD + L-Histidinol <-> NADH + L-Histidinal + H+ in the cytosol_0. L-Histidinol:NAD+ oxidoreductase (EC 1.1.1.23), encoded by kb|g.575.peg.968.
- NAD + H2O + L-Histidinal -> NADH + 2 H+ + L-Histidine in the cytosol_0. L-Histidinal:NAD+ oxidoreductase (EC 1.1.1.23), encoded by kb|g.575.peg.968.

Subsystem: Histidine metabolism